A KEGG organism pathway
Organism: Devosia sp. D6-9 (Prokaryotes > Bacteria > Alphaproteobacteria > Devosia)
Projected from a reference pathway through KEGG orthologs, so not all of it need apply to this organism.
Only part of this genome's gene assignments is listed here.

[Reactions]
* 5-Aminopentanoate <=> 5-Oxopentanoate. 5-Aminopentanoate + 2-Oxoglutarate <=> 5-Oxopentanoate + L-Glutamate (R02274, EC 2.6.1.48). Catalysed by 4-aminobutyrate aminotransferase / (S)-3-amino-2-methylpropionate transaminase / 5-aminovalerate transaminase: gabT (GHV40_02650).
* (S)-2-Hydroxyglutarate => 2-Oxoglutarate. (S)-2-Hydroxyglutarate + Quinone <=> 2-Oxoglutarate + Hydroquinone (R12217, EC 1.1.5.13). Catalysed by (S)-2-hydroxyglutarate dehydrogenase: lhgO (GHV40_12705).
* Crotonoyl-CoA => (S)-3-Hydroxybutanoyl-CoA. (S)-3-Hydroxybutanoyl-CoA <=> Crotonoyl-CoA + H2O (R03026, EC 4.2.1.17). Catalysed by 3-hydroxyacyl-CoA dehydrogenase / enoyl-CoA hydratase / 3-hydroxybutyryl-CoA epimerase: GHV40_04175.
* (S)-3-Hydroxybutanoyl-CoA <=> Acetoacetyl-CoA. (S)-3-Hydroxybutanoyl-CoA + NAD+ <=> Acetoacetyl-CoA + NADH + H+ (R01975, EC 1.1.1.35). Catalysed by 3-hydroxyacyl-CoA dehydrogenase / enoyl-CoA hydratase / 3-hydroxybutyryl-CoA epimerase: GHV40_04175.
* L-Lysine <=> D-Lysine (R00460, EC 5.1.1.10). Catalysed by amino-acid racemase: GHV40_02160.
* [Dihydrolipoyllysine-residue succinyltransferase] S-glutaryldihydrolipoyllysine => Glutaryl-CoA. Glutaryl-CoA + Enzyme N6-(dihydrolipoyl)lysine <=> CoA + [Dihydrolipoyllysine-residue succinyltransferase] S-glutaryldihydrolipoyllysine (R02571, EC 2.3.1.61). Catalysed by 2-oxoglutarate dehydrogenase E2 component (dihydrolipoamide succinyltransferase): odhB (GHV40_01460).

This pathway is Lysine degradation - Devosia sp. D6-9.
KEGG pathway devd00310
Class: Metabolism > Amino acid metabolism
